EMBL GEMs Novosphingobium aromaticivorans DSM 12444: Inorganic Ion Transport and Metabolism
Organism: Novosphingobium aromaticivorans DSM 12444
35 reactions and 29 genes.
The model file names no subsystems; reactions are grouped by the subsystem or pathway that their identifiers have in BiGG, VMH, KEGG or MetaCyc, so a group may be only a fragment of its pathway.

1. Calcium / sodium antiporter (1:1)
   Calcium [cytosol] + Sodium [periplasm] ⇌ Sodium [cytosol] + Calcium [periplasm]
   Genes: WP_011444046.1

2. Chloride transport out via proton antiport (2:1) (periplasm)
   H+ [cytosol] + 2 Chloride [periplasm] → 2 Chloride [cytosol] + H+ [periplasm]
   Genes: WP_011445153.1 or WP_086000198.1

3. Cobalt (Co+2) ABC transporter (periplasm)
   ATP [cytosol] + Co2+ [cytosol] + H2O [cytosol] → ADP [cytosol] + H+ [cytosol] + Phosphate [cytosol] + Co2+ [periplasm]
   Genes: WP_011445793.1

4. Cobalt (Co+2) transport out via proton antiport (periplasm)
   Co2+ [cytosol] + H+ [periplasm] → H+ [cytosol] + Co2+ [periplasm]
   Genes: WP_011443710.1 or WP_011446691.1

5. Cuprous Oxidase (Cu+1), EC 1.16.3
   4 Cu+ + 4 H+ + O2 → 4 Cu2+ + 2 H2O  (periplasm)
   Genes: WP_011445784.1 or WP_011446568.1

6. Copper (Cu+2) ABC transporter (periplasm), EC 3.6.3.4
   ATP [cytosol] + Cu2+ [cytosol] + H2O [cytosol] → ADP [cytosol] + H+ [cytosol] + Phosphate [cytosol] + Cu2+ [periplasm]
   Genes: WP_011445790.1

7. FMNH2-dependent monooxygenase, EC 1.14.14.5
   Reduced FMN + Isethionic acid + O2 → FMN + Glycolaldehyde + H+ + H2O + Sulfite  (cytosol)
   Genes: WP_011446085.1

8. FMNH2-dependent monooxygenase (methanesulfonate), EC 1.14.14.5
   Reduced FMN + Methanesulfonate + O2 → Formaldehyde + FMN + H+ + H2O + Sulfite  (cytosol)
   Genes: WP_011446085.1

9. FMNH2-dependent monooxygenase (ethanesulfonate)
   Ethanesulfonate + Reduced FMN + O2 → Acetaldehyde + FMN + H+ + H2O + Sulfite  (cytosol)
   Genes: WP_011446085.1

10. FMNH2-dependent monooxygenase (butanesulfonate), EC 1.14.14.5
   Butanesulfonate + Reduced FMN + O2 → Butanal + FMN + H+ + H2O + Sulfite  (cytosol)
   Genes: WP_011446085.1

11. FMNH2-dependent monooxygenase (sulfoacetate)
   Reduced FMN + O2 + Sulfoacetate → FMN + Glyoxylate + H+ + H2O + Sulfite  (cytosol)
   Genes: WP_011446085.1

12. Fe-enterobactin transport via ABC system (periplasm), EC 3.6.3.34
   ATP [cytosol] + H2O [cytosol] + Fe-enterobactin [periplasm] → ADP [cytosol] + Fe-enterobactin [cytosol] + H+ [cytosol] + Phosphate [cytosol]

13. Fe-enterobactin reduction (Fe(III)-unloading)
   Flavin adenine dinucleotide reduced + 2 Fe-enterobactin → 2 Enterochelin + Flavin adenine dinucleotide oxidized + 2 Fe2+ + 2 H+  (cytosol)

14. Iron (Fe+2) transport out via proton antiport (periplasm)
   Fe2+ [cytosol] + H+ [periplasm] → H+ [cytosol] + Fe2+ [periplasm]
   Genes: WP_011443710.1

15. Iron (II) transport via ABC system (periplasm)
   ATP [cytosol] + H2O [cytosol] + Fe2+ [periplasm] → ADP [cytosol] + Fe2+ [cytosol] + H+ [cytosol] + Phosphate [cytosol]
   Genes: WP_011444804.1 or WP_011906937.1

16. Ferroxidase, EC 1.16.3.1
   4 Fe2+ + 4 H+ + O2 → 4 Fe3+ + 2 H2O  (periplasm)
   Genes: WP_011445784.1 or WP_011446568.1

17. Enterochelin transport (secretion periplasm)
   Enterochelin [periplasm] + H+ [periplasm] → H+ [cytosol] + Enterochelin [extracellular space]
   Genes: WP_011443849.1

18. Magnesium (Mg+2) ABC transporter (ubtake, periplasm), EC 3.6.3.2
   ATP [cytosol] + H2O [cytosol] + Magnesium [periplasm] → ADP [cytosol] + H+ [cytosol] + Magnesium [cytosol] + Phosphate [cytosol]
   Genes: WP_011444624.1 or WP_011906699.1

19. Manganese (Mn+2) transport out via proton antiport (periplasm)
   Mn2+ [cytosol] + H+ [periplasm] → H+ [cytosol] + Mn2+ [periplasm]
   Genes: WP_011443710.1 or WP_011446691.1

20. Molybdate transport via ABC system (periplasm), EC 3.6.3.29
   ATP [cytosol] + H2O [cytosol] + Molybdate [periplasm] → ADP [cytosol] + H+ [cytosol] + Molybdate [cytosol] + Phosphate [cytosol]
   Genes: WP_011443874.1 and WP_011443875.1 and WP_011443876.1

21. Sodium proton antiporter (H:NA is 2) (periplasm)
   Sodium [cytosol] + 2 H+ [periplasm] → 2 H+ [cytosol] + Sodium [periplasm]
   Genes: WP_011444069.1

22. Sodium transport out via proton antiport (cytoplasm to periplasm)
   Sodium [cytosol] + H+ [periplasm] → H+ [cytosol] + Sodium [periplasm]
   Genes: WP_011906649.1 or WP_041550539.1 or WP_083760808.1

23. Ammonia reversible transport (periplasm)
   Ammonium [periplasm] ⇌ Ammonium [cytosol]
   Genes: WP_011445952.1 or WP_041550071.1 (can also be spontaneous)

24. Nickle (Ni+2) transport out via proton antiport (periplasm)
   Nickel [cytosol] + H+ [periplasm] → H+ [cytosol] + Nickel [periplasm]
   Genes: WP_011443710.1 or WP_011446691.1

25. O2 transport via diffusion (periplasm)
   O2 [periplasm] ⇌ O2 [cytosol]
   Genes: none (spontaneous)

26. Phosphate reversible transport via symport (periplasm)
   H+ [periplasm] + Phosphate [periplasm] ⇌ H+ [cytosol] + Phosphate [cytosol]
   Genes: WP_011444502.1

27. Salmochelin S4 Fe III transport via ABC system periplasm
   ATP [cytosol] + H2O [cytosol] + Salmochelin-S4-Fe-III [periplasm] → ADP [cytosol] + H+ [cytosol] + Phosphate [cytosol] + Salmochelin-S4-Fe-III [cytosol]

28. Salmochelin S4 Fe III reduction Fe III unloading
   Flavin adenine dinucleotide reduced + 2 Salmochelin-S4-Fe-III → Flavin adenine dinucleotide oxidized + 2 Fe2+ + 2 H+ + 2 Salmochelin-S4  (cytosol)

29. Salmochelin S4 transport secretion periplasm
   H+ [periplasm] + Salmochelin-S4 [periplasm] → H+ [cytosol] + Salmochelin-S4 [extracellular space]

30. Sulfate transport via ABC system (periplasm), EC 3.6.3.25
   ATP [cytosol] + H2O [cytosol] + Sulfate [periplasm] → ADP [cytosol] + H+ [cytosol] + Phosphate [cytosol] + Sulfate [cytosol]
   Genes: WP_011443874.1 and WP_011443875.1 and WP_011443876.1

31. Zinc (Zn+2) transport out via proton antiport (periplasm)
   Zinc [cytosol] + H+ [periplasm] → H+ [cytosol] + Zinc [periplasm]
   Genes: WP_011443710.1 or WP_011446691.1

32. Cadmium (Cd+2) transport out via proton antiport (periplasm)
   Cadmium [cytosol] + H+ [periplasm] → H+ [cytosol] + Cadmium [periplasm]
   Genes: WP_011443710.1 or WP_011446691.1

33. Cadmium (+2) transport in via permease (no H+)
   Cadmium [periplasm] → Cadmium [cytosol]

34. Potassium transport in via proton symport (periplasm)
   H+ [periplasm] + Potassium [periplasm] → H+ [cytosol] + Potassium [cytosol]
   Genes: WP_086000205.1

35. Potassium transport out via proton antiport (periplasm)
   Potassium [cytosol] + H+ [periplasm] → H+ [cytosol] + Potassium [periplasm]
   Genes: WP_011444939.1 or WP_011446208.1 or WP_011446333.1 or WP_011906649.1